One subsystem of Carter_MODEL (jplfaria/play), a genome-scale metabolic model of an organism or community that the file does not name: 5 reactions.
The model file names no subsystems; reactions are grouped by the subsystem or pathway that their identifiers have in BiGG, VMH, KEGG or MetaCyc, so a group may be only a fragment of its pathway.

- Phosphonoacetaldehyde + H2O <=> Acetaldehyde + Phosphate in the c. 2-Phosphonoacetaldehyde phosphonohydrolase, no gene assigned.
- Ciliatine <=> 1-Hydroxy-2-aminoethylphosphonate in the c. rxn02963, no gene assigned.
- ATP + (methyl)phosphonate <=> RPnTP + Adenine in the c. ATP:methylphosphonate 5-triphosphoribosyltransferase, no gene assigned.
- RPnTP + H2O <=> 1-O-(methylphosphinato)-5-O-phosphonato-alpha-D-ribofuranose + PPi in the c. RXN0-6733, no gene assigned.
- 1-O-(methylphosphinato)-5-O-phosphonato-alpha-D-ribofuranose + S-Adenosyl-L-methionine + AH2 <=> 5-phospho-alpha-D-ribose 1,2-cyclic phosphate + Methane + L-Methionine + 5'-Deoxyadenosine + A in the c. alpha-D-ribose-1-methylphosphonate-5-phosphate C-P-lyase (methane forming), no gene assigned.

Subsystem: Phosphonate and phosphinate metabolism